Organism: Bos taurus
Category: Metabolic
Propagated by homology from PW037727

Summary:
A triglyceride (TG, triacylglycerol, TAG, or triacylglyceride) is an ester derived from glycerol and three fatty acids. Triglycerides are the main constituents of body fat in humans and other animals, as well as vegetable fat. They are also present in the blood to enable the bidirectional transference of adipose fat and blood glucose from the liver, and are a major component of human skin oils. (Wikipedia) De novo biosynthesis of triglycerides is also known as the phosphatidic acid pathway, and it is mainly associated with the liver and adipose tissue. All membrane-localized enzymes are coloured dark green in the image. First, dihydroxyacetone phosphate (or glycerone phosphate) from glycolysis is used by the cytosolic enzyme glycerol-3-phosphate dehydrogenase [NAD(+)] to synthesize sn-glycerol 3-phosphate. Second, the mitochondrial outer membrane enzyme glycerol-3-phosphate acyltransferase esterifies an acyl-group to the sn-1 position of sn-glycerol 3-phosphate to form 1-acyl-sn-glycerol 3-phosphate (lysophosphatidic acid or LPA). The next three steps are localized to the endoplasmic reticulum membrane. The enzyme 1-acyl-sn-glycerol-3-phosphate acyltransferase converts LPA into phosphatidic acid (1,2-diacyl-sn-glycerol 3-phosphate) by esterifying an acyl-group to the sn-2 position of the glycerol backbone. Next, magnesium-dependent phosphatidate phosphatase catalyzes the conversion of phosphatidic acid into diacylglycerol. Last, the enzyme diacylglycerol O-acyltransferase synthesizes triacylglycerol from diacylglycerol and a fatty acyl-CoA.

Reactions among these elements:
1. Dihydroxyacetone phosphate + NADH => Glycerol 3-phosphate + NAD; catalysed by Glycerol-3-phosphate dehydrogenase [NAD(+)], cytoplasmic (GPD1)
2. Docosanoyl-CoA + Glycerol 3-phosphate => Coenzyme A + LysoPA(22:0/0:0); catalysed by Glycerol-3-phosphate acyltransferase (GNPAT)
3. LysoPA(22:0/0:0) + Isotetracosanoyl-CoA => Coenzyme A + PA(22:0/i-24:0); catalysed by 1-Acyl-sn-glycerol-3-phosphate acyltransferase (AGPAT1)
4. PA(22:0/i-24:0) + Water => DG(22:0/i-24:0/0:0) + Phosphate; catalysed by Phosphatidate phosphatase
5. DG(22:0/i-24:0/0:0) + Isodocosanoyl-CoA => TG(22:0/i-24:0/i-22:0) + Coenzyme A; catalysed by Diacylglycerol O-acyltransferase

Proteins:
Glycerol-3-phosphate dehydrogenase [NAD(+)], cytoplasmic (GPD1, Q5EA88)

Metabolites:
Coenzyme A; DG(22:0/i-24:0/0:0); Dihydroxyacetone phosphate; Docosanoyl-CoA; Glycerol 3-phosphate; Hydrogen Ion; Isodocosanoyl-CoA; Isotetracosanoyl-CoA; LysoPA(22:0/0:0); NAD; NADH; PA(22:0/i-24:0); Phosphate; TG(22:0/i-24:0/i-22:0); Water

Pathway: De Novo Triacylglycerol Biosynthesis TG(22:0/i-24:0/i-22:0) (PW163378)